De Novo Triacylglycerol Biosynthesis TG(20:3(5Z,8Z,11Z)/16:0/22:5(4Z,7Z,10Z,13Z,16Z)) (SMP0023032, PW023907)

Organism: Homo sapiens
Category: Metabolic

Summary
A triglyceride (TG, triacylglycerol, TAG, or triacylglyceride) is an ester derived from glycerol and three fatty acids. Triglycerides are the main constituents of body fat in humans and other animals, as well as vegetable fat. They are also present in the blood to enable the bidirectional transference of adipose fat and blood glucose from the liver, and are a major component of human skin oils. (Wikipedia) De novo biosynthesis of triglycerides is also known as the phosphatidic acid pathway, and it is mainly associated with the liver and adipose tissue. All membrane-localized enzymes are coloured dark green in the image. First, dihydroxyacetone phosphate (or glycerone phosphate) from glycolysis is used by the cytosolic enzyme glycerol-3-phosphate dehydrogenase [NAD(+)] to synthesize sn-glycerol 3-phosphate. Second, the mitochondrial outer membrane enzyme glycerol-3-phosphate acyltransferase esterifies an acyl-group to the sn-1 position of sn-glycerol 3-phosphate to form 1-acyl-sn-glycerol 3-phosphate (lysophosphatidic acid or LPA). The next three steps are localized to the endoplasmic reticulum membrane. The enzyme 1-acyl-sn-glycerol-3-phosphate acyltransferase converts LPA into phosphatidic acid (1,2-diacyl-sn-glycerol 3-phosphate) by esterifying an acyl-group to the sn-2 position of the glycerol backbone. Next, magnesium-dependent phosphatidate phosphatase catalyzes the conversion of phosphatidic acid into diacylglycerol. Last, the enzyme diacylglycerol O-acyltransferase synthesizes triacylglycerol from diacylglycerol and a fatty acyl-CoA.

Reactions
1. NADH + Dihydroxyacetone phosphate + Hydrogen Ion => NAD + Glycerol 3-phosphate; catalyst: Glycerol-3-phosphate dehydrogenase [NAD(+)], cytoplasmic (GPD1)
2. Meadoyl-CoA + Glycerol 3-phosphate => Coenzyme A + LPA(20:3(5Z,8Z,11Z)/0:0); catalyst: Glycerol-3-phosphate acyltransferase 1, mitochondrial (GPAM)
3. Palmityl-CoA + LPA(20:3(5Z,8Z,11Z)/0:0) => Coenzyme A + PA(20:3(5Z,8Z,11Z)/16:0); catalyst: 1-acyl-sn-glycerol-3-phosphate acyltransferase alpha (AGPAT1)
4. Water + PA(20:3(5Z,8Z,11Z)/16:0) => DG(20:3(5Z,8Z,11Z)/16:0/0:0) + Phosphate; catalyst: Phosphatidate phosphatase LPIN1 (LPIN1)
5. DG(20:3(5Z,8Z,11Z)/16:0/0:0) + Osbondoyl-CoA => Coenzyme A + TG(20:3(5Z,8Z,11Z)/16:0/22:5(4Z,7Z,10Z,13Z,16Z)); catalyst: Diacylglycerol O-acyltransferase 1 (DGAT1)

Linked pathways
Glycolysis via Dihydroxyacetone phosphate

Proteins
Glycerol-3-phosphate acyltransferase 1, mitochondrial (GPAM, Q9HCL2); Glycerol-3-phosphate dehydrogenase [NAD(+)], cytoplasmic (GPD1, P21695); 1-acyl-sn-glycerol-3-phosphate acyltransferase alpha (AGPAT1, Q99943); Diacylglycerol O-acyltransferase 1 (DGAT1, O75907); Phosphatidate phosphatase LPIN1 (LPIN1, Q14693)

Metabolites
Coenzyme A; DG(20:3(5Z,8Z,11Z)/16:0/0:0); Dihydroxyacetone phosphate; Glycerol 3-phosphate; Hydrogen Ion; LPA(20:3(5Z,8Z,11Z)/0:0); Meadoyl-CoA; NAD; NADH; Osbondoyl-CoA; PA(20:3(5Z,8Z,11Z)/16:0); Palmityl-CoA; Phosphate; TG(20:3(5Z,8Z,11Z)/16:0/22:5(4Z,7Z,10Z,13Z,16Z)); Water

References
PMID 18238778, PMID 21873652, PMID 16214399, PMID 8944226, PMID 24549054, PMID 7772607, PMID 14702039, PMID 17974005